One carbon pool by folate in Paenibacillus bovis
Subsystem of KBase model GCF_001421015.1, a genome-scale metabolic model of Paenibacillus bovis. It holds 9 reactions and 6 genes.
The model file names no subsystems; reactions are grouped by the subsystem or pathway that their identifiers have in BiGG, VMH, KEGG or MetaCyc, so a group may be only a fragment of its pathway.

reaction | equation | compartment | EC | gene rule | PMID
5-methyltetrahydrofolate:NADP+ oxidoreductase | NADP + 5-Methyltetrahydrofolate <-> NADPH + H+ + 5-10-Methylenetetrahydrofolate | cytosol | 1.5.1.20 | AR543_RS17445 | -
5,10-methylenetetrahydrofolate:NADP+ oxidoreductase | NADP + 5-10-Methylenetetrahydrofolate <-> NADPH + 5-10-Methenyltetrahydrofolate | cytosol | 1.5.1.5 | AR543_RS16935 | -
5,10-Methenyltetrahydrofolate 5-hydrolase(decyclizing) | H2O + 5-10-Methenyltetrahydrofolate <-> H+ + 10-Formyltetrahydrofolate | cytosol | 3.5.4.9 | AR543_RS13520 or AR543_RS16935 | -
Formate:tetrahydrofolate ligase (ADP-forming) | ATP + Formate + Tetrahydrofolate <-> ADP + Phosphate + 10-Formyltetrahydrofolate | cytosol | 6.3.4.3 | AR543_RS13520 | -
5-Formiminotetrahydrofolate ammonia-lyase (cyclizing) | NH3 + 5-10-Methenyltetrahydrofolate -> 2 H+ + 5-Formiminotetrahydrofolate | cytosol | 4.3.1.4 | AR543_RS08845 | -
5-methyltetrahydrofolate:NAD+ oxidoreductase | NAD + 5-Methyltetrahydrofolate <-> NADH + H+ + 5-10-Methylenetetrahydrofolate | cytosol | 1.5.1.20 | AR543_RS17445 | -
5-Formyltetrahydrofolate cyclo-ligase (ADP-forming) | ATP + 5-Formyltetrahydrofolate -> ADP + Phosphate + 5-10-Methenyltetrahydrofolate | cytosol | 6.3.3.2 | AR543_RS08275 | -
5,6,7,8-Tetrahydrofolate:NADP+ oxidoreductase | NADP + Tetrahydrofolate <-> NADPH + H+ + Dihydrofolate | cytosol | 1.5.1.3 | AR543_RS15130 | -
Dihydrofolate:NADP+ oxidoreductase | NADP + Dihydrofolate <-> NADPH + H+ + Folate | cytosol | 1.5.1.3 | AR543_RS15130 | -